One subsystem of AGORA2 Campylobacter coli 80352, a genome-scale metabolic model of Campylobacter coli 80352, version 2.01: 5 reactions and 5 genes.

- ATP + H+ + Propionate => Propinol adenylate + Diphosphate in the cytosol. Propanoate:CoA ligase (AMP-forming) irreversible, encoded by WP_002800670.1 or CCO14_RS02735 or CCO14_RS00195.
- Propinol adenylate + CoA <=> AMP + H+ + Propanoyl-CoA in the cytosol. Propinol Adenylate:Coa Ligase (AMP-Forming) Ec:6.2.1.17 Ec:6.2.1.1, encoded by CCO14_RS00195 or CCO14_RS02735 or WP_002800670.1.
- ATP + D-glycerate => 3-Phospho-D-glycerate + ADP + H+ in the cytosol. ATP:(R)-Glycerate 3-Phosphotransferase Ec:2.7.1.31, encoded by CCO14_RS07950.
- Isocitrate + NADP+ <=> oxalatosuccinate(3-) + H+ + NADPH in the cytosol. Isocitrate:NADP+ Oxidoreductase (Decarboxylating) Ec:1.1.1.42, encoded by CCO14_RS03815.
- oxalatosuccinate(3-) + H+ => 2-Oxoglutarate + CO2 in the cytosol. Oxalosuccinate:NADP+ Oxidoreductase (Decarboxylating) Ec:1.1.1.42, encoded by CCO14_RS03815.

Subsystem: Unassigned